Peptidoglycan biosynthesis in Lacticaseibacillus paracasei subsp. paracasei Lpp221
Subsystem of Lactobacillus paracasei subsp. paracasei Lpp221 (Tjmoutinho/Lactobacillus), a genome-scale metabolic model of Lacticaseibacillus paracasei subsp. paracasei Lpp221. It holds 7 reactions and 5 genes.
The model file names no subsystems; reactions are grouped by the subsystem or pathway that their identifiers have in BiGG, VMH, KEGG or MetaCyc, so a group may be only a fragment of its pathway.

reaction | equation | compartment | EC | gene rule | PMID
rxn02009_c: UDP-N-acetylmuramoyl-L-alanyl-D-glutamate:L-lysine gamma-ligase (ADP-forming) | ATP + L-Lysine + UDP-N-acetylmuramoyl-L-alanyl-D-glutamate <-> ADP + Phosphate + H+ + UDP-N-acetylmuramoyl-L-alanyl-D-glutamyl-L-lysine | cytosol | 6.3.2.7 | 1256209_._3_._peg_._146 | -
rxn03901_c: Undecaprenyl-diphosphate phosphohydrolase | H2O + Bactoprenyl diphosphate -> Phosphate + 2 H+ + Undecaprenylphosphate | cytosol | 3.6.1.27 | 1256209_._3_._peg_._689 | -
rxn03903_c: UDPMurAc(oyl-L-Ala-D-gamma-Glu-L-Lys-D-Ala-D-Ala):undecaprenyl-phosphate phospho-N-acetylmuramoyl-pentapeptide-transferase | Undecaprenylphosphate + UDPMurAc(oyl-L-Ala-D-gamma-Glu-L-Lys-D-Ala-D-Ala) <-> UMP + MurAc(oyl-L-Ala-D-gamma-Glu-L-Lys-D-Ala-D-Ala)-diphospho- undecaprenol | cytosol | 2.7.8.13 | 1256209_._3_._peg_._707 | -
rxn03904_c: UDP-N-acetylmuramoyl-L-alanyl-gamma-D-glutamyl-meso-2,6-diaminopimeloyl-D-alanyl-D-alanine:undecaprenyl-phosphate phospho-N-acetylmuramoyl-pentapeptide-transferase | Undecaprenylphosphate + UDP-N-acetylmuramoyl-L-alanyl-D-glutamyl-6-carboxy-L-lysyl-D-alanyl- D-alanine <-> UMP + Undecaprenyl-diphospho-N-acetylmuramoyl-L-alanyl-D-glutamyl-meso-2-6-diaminopimeloyl-D-alanyl-D-alanine | cytosol | 2.7.8.13 | 1256209_._3_._peg_._707 | -
rxn03408_c: UDP-N-acetyl-D-glucosamine:undecaprenyl-diphospho-N-acetylmuramoyl-L-alanyl-gamma-D-glutamyl-meso-2,6-diaminopimeloyl-D-alanyl-D-alanine 4-beta-N-acetylglucosaminlytransferase | UDP-N-acetylglucosamine + Undecaprenyl-diphospho-N-acetylmuramoyl-L-alanyl-D-glutamyl-meso-2-6-diaminopimeloyl-D-alanyl-D-alanine <-> UDP + Undecaprenyl-diphospho-N-acetylmuramoyl--N-acetylglucosamine-L-ala-D-glu-meso-2-6-diaminopimeloyl-D-ala-D-ala | cytosol | 2.4.1.227 | 1256209_._3_._peg_._705 | -
rxn03933_c: UDP-N-acetyl-D-glucosamine:N-acetyl-alpha-D-muramyl(oyl-L-Ala-gamma-D-Glu-L-Lys-D-Ala-D-Ala)-diphosphoundecaprenol 4-beta-N-acetylglucosaminlytransferase | UDP-N-acetylglucosamine + MurAc(oyl-L-Ala-D-gamma-Glu-L-Lys-D-Ala-D-Ala)-diphospho- undecaprenol <-> UDP + Undecaprenyl-diphospho-N-acetylmuramoyl-(N-acetylglucosamine)-L-alanyl-gamma-D-glutamyl-L-lysyl-D-alanyl-D-alanine | cytosol | 2.4.1.227 | 1256209_._3_._peg_._705 | -
rxn03407_c: Undecaprenyl-diphospho-N-acetylmuramoyl-(N-acetylglucosamine)-L-alanyl-gamma-D-glutamyl-L-lysyl-D-alanyl-D-alanine:ammonia ligase (ADP-forming) | ATP + NH3 + Undecaprenyl-diphospho-N-acetylmuramoyl-(N-acetylglucosamine)-L-alanyl-gamma-D-glutamyl-L-lysyl-D-alanyl-D-alanine -> ADP + Phosphate + H+ + Undecaprenyl-diphospho-N-acetylmuramoyl-(N-acetylglucosamine)-L-alanyl-D-isoglutaminyl-L-lysyl-D-alanyl-D-alanine | cytosol | 6.3.5.- | 1256209_._3_._peg_._269 | -

Genes: 1256209_._3_._peg_._705, 1256209_._3_._peg_._707, 1256209_._3_._peg_._146, 1256209_._3_._peg_._269, 1256209_._3_._peg_._689